AGORA 1.03 Phascolarctobacterium succinatutens YIT 12067: Transport, extracellular
Organism: Phascolarctobacterium succinatutens YIT 12067
122 reactions and 71 genes.

1. 1,2 diacylglycerol transport (extracellular to cytoplasm, n-C18:0)
   1,2-Diacyl-sn-glycerol (dioctadecanoyl, n-C18:0) [extracellular space] -> 1,2-Diacyl-sn-glycerol (dioctadecanoyl, n-C18:0) [cytosol]

2. 2-Oxobutanoate transport via proton symport, reversible
   2-Oxobutanoate [extracellular space] + H+ [extracellular space] <-> 2-Oxobutanoate [cytosol] + H+ [cytosol]

3. adenine transport in via proton symport, reversible
   Adenine [extracellular space] + H+ [extracellular space] <-> Adenine [cytosol] + H+ [cytosol]

4. Adenosylcobalamin transport via ABC system
   Adenosylcobalamin [extracellular space] + ATP [cytosol] + H2O [cytosol] -> Adenosylcobalamin [cytosol] + ADP [cytosol] + H+ [cytosol] + phosphate [cytosol]
   Genes: (626939.3.peg.1257 and 626939.3.peg.1457 and 626939.3.peg.342 and 626939.3.peg.343 and 626939.3.peg.344) or (626939.3.peg.342 and 626939.3.peg.343 and 626939.3.peg.344)

5. L-alanyl-L-aspartate transport via ABC system
   L-alanyl-L-aspartate [extracellular space] + ATP [cytosol] + H2O [cytosol] -> ADP [cytosol] + L-alanyl-L-aspartate [cytosol] + H+ [cytosol] + phosphate [cytosol]
   Genes: (626939.3.peg.1293 and 626939.3.peg.1294 and 626939.3.peg.1297) or (626939.3.peg.236 and 626939.3.peg.239 and 626939.3.peg.240 and 626939.3.peg.369 and 626939.3.peg.371)

6. L-alanyl-L-glutamine transport via ABC system
   L-alanyl-L-glutamine [extracellular space] + ATP [cytosol] + H2O [cytosol] -> ADP [cytosol] + L-alanyl-L-glutamine [cytosol] + H+ [cytosol] + phosphate [cytosol]
   Genes: (626939.3.peg.1293 and 626939.3.peg.1294 and 626939.3.peg.1297) or (626939.3.peg.236 and 626939.3.peg.239 and 626939.3.peg.240 and 626939.3.peg.369 and 626939.3.peg.371)

7. L-alanyl-L-glutamate transport via ABC system
   L-alanyl-L-glutamate [extracellular space] + ATP [cytosol] + H2O [cytosol] -> ADP [cytosol] + L-alanyl-L-glutamate [cytosol] + H+ [cytosol] + phosphate [cytosol]
   Genes: (626939.3.peg.1293 and 626939.3.peg.1294 and 626939.3.peg.1297) or (626939.3.peg.236 and 626939.3.peg.239 and 626939.3.peg.240 and 626939.3.peg.369 and 626939.3.peg.371)

8. L-alanylglycine transport via ABC system
   L-alanylglycine [extracellular space] + ATP [cytosol] + H2O [cytosol] -> ADP [cytosol] + L-alanylglycine [cytosol] + H+ [cytosol] + phosphate [cytosol]
   Genes: (626939.3.peg.1293 and 626939.3.peg.1294 and 626939.3.peg.1297) or (626939.3.peg.236 and 626939.3.peg.239 and 626939.3.peg.240 and 626939.3.peg.369 and 626939.3.peg.371)

9. L-alanyl-L-histidine transport via ABC system
   L-alanyl-L-histidine [extracellular space] + ATP [cytosol] + H2O [cytosol] -> ADP [cytosol] + L-alanyl-L-histidine [cytosol] + H+ [cytosol] + phosphate [cytosol]
   Genes: (626939.3.peg.1293 and 626939.3.peg.1294 and 626939.3.peg.1297) or (626939.3.peg.236 and 626939.3.peg.239 and 626939.3.peg.240 and 626939.3.peg.369 and 626939.3.peg.371)

10. L-alanyl-L-leucine transport via ABC system
   L-alanyl-L-leucine [extracellular space] + ATP [cytosol] + H2O [cytosol] -> ADP [cytosol] + L-alanyl-L-leucine [cytosol] + H+ [cytosol] + phosphate [cytosol]
   Genes: (626939.3.peg.1293 and 626939.3.peg.1294 and 626939.3.peg.1297) or (626939.3.peg.236 and 626939.3.peg.239 and 626939.3.peg.240 and 626939.3.peg.369 and 626939.3.peg.371)

11. L-alanyl-L-threonine transport via ABC system
   L-alanyl-L-threonine [extracellular space] + ATP [cytosol] + H2O [cytosol] -> ADP [cytosol] + L-alanyl-L-threonine [cytosol] + H+ [cytosol] + phosphate [cytosol]
   Genes: (626939.3.peg.1293 and 626939.3.peg.1294 and 626939.3.peg.1297) or (626939.3.peg.236 and 626939.3.peg.239 and 626939.3.peg.240 and 626939.3.peg.369 and 626939.3.peg.371)

12. L-Alanine Reversible Transport via Proton Symport
   L-alanine [extracellular space] + H+ [extracellular space] <-> L-alanine [cytosol] + H+ [cytosol]

13. L-arabinose transport via ABC system, EC 3.6.3.17
   L-arabinose [extracellular space] + ATP [cytosol] + H2O [cytosol] -> ADP [cytosol] + L-arabinose [cytosol] + H+ [cytosol] + phosphate [cytosol]
   Genes: 626939.3.peg.1091

14. arsenobetaine transport in via ABC system
   Arsenobetaine [extracellular space] + ATP [cytosol] + H2O [cytosol] -> ADP [cytosol] + Arsenobetaine [cytosol] + H+ [cytosol] + phosphate [cytosol]
   Genes: 626939.3.peg.842

15. L-asparagine reversible transport via proton symport
   L-asparagine [extracellular space] + H+ [extracellular space] <-> L-asparagine [cytosol] + H+ [cytosol]

16. L-aspartate reversible transport via proton symport
   L-aspartate(1-) [extracellular space] + H+ [extracellular space] <-> L-aspartate(1-) [cytosol] + H+ [cytosol]

17. Biotin transport via ABC system
   ATP [cytosol] + Biotin [extracellular space] + H2O [cytosol] -> ADP [cytosol] + Biotin [cytosol] + H+ [cytosol] + phosphate [cytosol]
   Genes: 626939.3.peg.1221 or 626939.3.peg.1659

18. calcium transport via ABC system, EC 3.6.3, 3.6.3.8
   ATP [cytosol] + calcium(2+) [extracellular space] + H2O [cytosol] -> ADP [cytosol] + calcium(2+) [cytosol] + H+ [cytosol] + phosphate [cytosol]

19. Cob(1)alamin transport via ABC system, EC 3.6.3.33
   ATP [cytosol] + Cob(I)alamin [extracellular space] + H2O [cytosol] -> ADP [cytosol] + Cob(I)alamin [cytosol] + H+ [cytosol] + phosphate [cytosol]
   Genes: 626939.3.peg.1257 and 626939.3.peg.1301 and 626939.3.peg.1457 and 626939.3.peg.342 and 626939.3.peg.343 and 626939.3.peg.344

20. Cob(II)alamin transport via ABC system
   ATP [cytosol] + Cob(II)alamin [extracellular space] + H2O [cytosol] -> ADP [cytosol] + Cob(II)alamin [cytosol] + H+ [cytosol] + phosphate [cytosol]
   Genes: (626939.3.peg.1257 and 626939.3.peg.1457 and 626939.3.peg.342 and 626939.3.peg.343 and 626939.3.peg.344) or (626939.3.peg.342 and 626939.3.peg.343 and 626939.3.peg.344)

21. cadmium transport out via ABC system, EC 3.6.3.3, 3.6.3.46
   ATP [cytosol] + Cadmium [cytosol] + H2O [cytosol] -> ADP [cytosol] + Cadmium [extracellular space] + H+ [cytosol] + phosphate [cytosol]
   Genes: 626939.3.peg.348 or 626939.3.peg.368

22. L-cysteinylglycine transport via ABC system
   ATP [cytosol] + L-cysteinylglycine [extracellular space] + H2O [cytosol] -> ADP [cytosol] + L-cysteinylglycine [cytosol] + H+ [cytosol] + phosphate [cytosol]
   Genes: (626939.3.peg.1293 and 626939.3.peg.1294 and 626939.3.peg.1297) or (626939.3.peg.236 and 626939.3.peg.239 and 626939.3.peg.240 and 626939.3.peg.369 and 626939.3.peg.371)

23. CO2 Transporter via Diffusion
   CO2 [extracellular space] <-> CO2 [cytosol]

24. chromate transport out via proton antiport
   chromate [cytosol] + H+ [extracellular space] <-> chromate [extracellular space] + H+ [cytosol]
   Genes: 626939.3.peg.1214

25. cytosine transport inout via proton symporter
   cytosine [extracellular space] + H+ [extracellular space] <-> cytosine [cytosol] + H+ [cytosol]

26. Crotono-betaine ABC transport
   ATP [cytosol] + crotonobetaine [extracellular space] + H2O [cytosol] -> ADP [cytosol] + crotonobetaine [cytosol] + H+ [cytosol] + phosphate [cytosol]
   Genes: 626939.3.peg.842

27. L-cysteine reversible transport via proton symport
   L-cysteine [extracellular space] + H+ [extracellular space] <-> L-cysteine [cytosol] + H+ [cytosol]

28. Cytidine Transport in via Proton Symport, Reversible
   Cytidine [extracellular space] + H+ [extracellular space] <-> Cytidine [cytosol] + H+ [cytosol]

29. Cobalt transport via ABC system
   ATP [cytosol] + Co2+ [extracellular space] + H2O [cytosol] -> ADP [cytosol] + Co2+ [cytosol] + H+ [cytosol] + phosphate [cytosol]

30. deoxyadenosine transport in via proton symport reversible
   2-deoxyadenosine [extracellular space] + H+ [extracellular space] <-> 2-deoxyadenosine [cytosol] + H+ [cytosol]

31. M-diaminopimelic acid ABC transport
   meso-2,6-Diaminoheptanedioate [extracellular space] + ATP [cytosol] + H2O [cytosol] -> meso-2,6-Diaminoheptanedioate [cytosol] + ADP [cytosol] + H+ [cytosol] + phosphate [cytosol]

32. Fatty acid (dodecanoate) transport via facilitated irreversible diffusion
   laurate [extracellular space] <-> laurate [cytosol]

33. Deoxyguanosine transport via proton symport reversible
   Deoxyguanosine [extracellular space] + H+ [extracellular space] <-> Deoxyguanosine [cytosol] + H+ [cytosol]

34. Deoxyribose transport via ABC system
   ATP [cytosol] + 2-deoxy-D-ribose [extracellular space] + H2O [cytosol] -> ADP [cytosol] + 2-deoxy-D-ribose [cytosol] + H+ [cytosol] + phosphate [cytosol]
   Genes: 626939.3.peg.1790 and 626939.3.peg.1791 and 626939.3.peg.1792 and 626939.3.peg.1793

35. iron (II) transport via ABC system
   ATP [cytosol] + Fe2+ [extracellular space] + H2O [cytosol] -> ADP [cytosol] + Fe2+ [cytosol] + H+ [cytosol] + phosphate [cytosol]
   Genes: 626939.3.peg.365 or 626939.3.peg.609

36. iron (III) transport via ABC system, EC 3.6.3.30
   ATP [cytosol] + Fe3+ [extracellular space] + H2O [cytosol] -> ADP [cytosol] + Fe3+ [cytosol] + H+ [cytosol] + phosphate [cytosol]

37. Folate transport via ECF transporter
   ATP [cytosol] + Folate [extracellular space] + H2O [cytosol] -> ADP [cytosol] + Folate [cytosol] + H+ [cytosol] + phosphate [cytosol]

38. formate transport via diffusion
   Formate [extracellular space] <-> Formate [cytosol]

39. D-fructose transport via PEP:Pyr PTS
   D-Fructose [extracellular space] + Phosphoenolpyruvate [cytosol] -> D-Fructose 1-phosphate [cytosol] + pyruvate [cytosol]
   Genes: 626939.3.peg.1583 and 626939.3.peg.1584 and 626939.3.peg.1585

40. gbbtn[c] ABC transport
   ATP [cytosol] + gamma-butyrobetaine [extracellular space] + H2O [cytosol] -> ADP [cytosol] + gamma-butyrobetaine [cytosol] + H+ [cytosol] + phosphate [cytosol]
   Genes: 626939.3.peg.842

41. D-glucose transport via ABC system, EC 3.6.3.17
   ATP [cytosol] + D-glucose [extracellular space] + H2O [cytosol] -> ADP [cytosol] + D-glucose [cytosol] + H+ [cytosol] + phosphate [cytosol]
   Genes: 626939.3.peg.1091

42. L-glutamine transport via ABC system, EC 3.6.3.21
   ATP [cytosol] + L-glutamine [extracellular space] + H2O [cytosol] -> ADP [cytosol] + L-glutamine [cytosol] + H+ [cytosol] + phosphate [cytosol]
   Genes: 626939.3.peg.1598 and 626939.3.peg.1599 and 626939.3.peg.1684

43. L-glutamate transport via proton symport, reversible
   L-glutamate(1-) [extracellular space] + H+ [extracellular space] <-> L-glutamate(1-) [cytosol] + H+ [cytosol]
   Genes: 626939.3.peg.125 or 626939.3.peg.974

44. Glycyl-L-asparagine transport via ABC system
   ATP [cytosol] + Glycyl-L-asparagine [extracellular space] + H2O [cytosol] -> ADP [cytosol] + Glycyl-L-asparagine [cytosol] + H+ [cytosol] + phosphate [cytosol]
   Genes: (626939.3.peg.1293 and 626939.3.peg.1294 and 626939.3.peg.1297) or (626939.3.peg.236 and 626939.3.peg.239 and 626939.3.peg.240 and 626939.3.peg.369 and 626939.3.peg.371)

45. Glycyl-L-aspartate transport via ABC system
   ATP [cytosol] + Glycyl-L-aspartate [extracellular space] + H2O [cytosol] -> ADP [cytosol] + Glycyl-L-aspartate [cytosol] + H+ [cytosol] + phosphate [cytosol]
   Genes: (626939.3.peg.1293 and 626939.3.peg.1294 and 626939.3.peg.1297) or (626939.3.peg.236 and 626939.3.peg.239 and 626939.3.peg.240 and 626939.3.peg.369 and 626939.3.peg.371)

46. Glycine betaine transport via ABC system
   ATP [cytosol] + glycine betaine [extracellular space] + H2O [cytosol] -> ADP [cytosol] + glycine betaine [cytosol] + H+ [cytosol] + phosphate [cytosol]
   Genes: 626939.3.peg.842 or 626939.3.peg.842

47. sn-Glycerol 3-phosphate transport via ABC system, EC 3.6.3.20
   ATP [cytosol] + Glycerol 3-phosphate [extracellular space] + H2O [cytosol] -> ADP [cytosol] + Glycerol 3-phosphate [cytosol] + H+ [cytosol] + phosphate [cytosol]
   Genes: 626939.3.peg.1035 or 626939.3.peg.1094

48. Gly-Cys ABC transporter
   ATP [cytosol] + Gly-Cys [extracellular space] + H2O [cytosol] -> ADP [cytosol] + Gly-Cys [cytosol] + H+ [cytosol] + phosphate [cytosol]
   Genes: (626939.3.peg.1293 and 626939.3.peg.1294 and 626939.3.peg.1297) or (626939.3.peg.236 and 626939.3.peg.239 and 626939.3.peg.240 and 626939.3.peg.369 and 626939.3.peg.371)

49. Glycerol Transport via Channel
   Glycerol [cytosol] <-> Glycerol [extracellular space]

50. Glycyl-L-glutamine transport via ABC system
   ATP [cytosol] + Glycyl-L-glutamine [extracellular space] + H2O [cytosol] -> ADP [cytosol] + Glycyl-L-glutamine [cytosol] + H+ [cytosol] + phosphate [cytosol]
   Genes: (626939.3.peg.1293 and 626939.3.peg.1294 and 626939.3.peg.1297) or (626939.3.peg.236 and 626939.3.peg.239 and 626939.3.peg.240 and 626939.3.peg.369 and 626939.3.peg.371)

51. Glycyl-L-glutamate transport via ABC system
   ATP [cytosol] + Glycyl-L-glutamate [extracellular space] + H2O [cytosol] -> ADP [cytosol] + Glycyl-L-glutamate [cytosol] + H+ [cytosol] + phosphate [cytosol]
   Genes: (626939.3.peg.1293 and 626939.3.peg.1294 and 626939.3.peg.1297) or (626939.3.peg.236 and 626939.3.peg.239 and 626939.3.peg.240 and 626939.3.peg.369 and 626939.3.peg.371)

52. Transport of Glycylleucine by the Apical Pept1 Amino Acid Transporters
   Glycylleucine [extracellular space] + H+ [extracellular space] -> Glycylleucine [cytosol] + H+ [cytosol]
   Genes: (626939.3.peg.1293 and 626939.3.peg.1294 and 626939.3.peg.1297) or (626939.3.peg.236 and 626939.3.peg.239 and 626939.3.peg.240 and 626939.3.peg.369 and 626939.3.peg.371)

53. Glycyl-L-methionine transport via ABC system
   ATP [cytosol] + Glycyl-L-methionine [extracellular space] + H2O [cytosol] -> ADP [cytosol] + Glycyl-L-methionine [cytosol] + H+ [cytosol] + phosphate [cytosol]
   Genes: (626939.3.peg.1293 and 626939.3.peg.1294 and 626939.3.peg.1297) or (626939.3.peg.236 and 626939.3.peg.239 and 626939.3.peg.240 and 626939.3.peg.369 and 626939.3.peg.371)

54. Glycyl-L-phenylalanine transport via ABC system
   ATP [cytosol] + Glycylphenylalanine [extracellular space] + H2O [cytosol] -> ADP [cytosol] + Glycylphenylalanine [cytosol] + H+ [cytosol] + phosphate [cytosol]
   Genes: (626939.3.peg.1293 and 626939.3.peg.1294 and 626939.3.peg.1297) or (626939.3.peg.236 and 626939.3.peg.239 and 626939.3.peg.240 and 626939.3.peg.369 and 626939.3.peg.371)

55. Glycyl-L-proline transport via ABC system
   ATP [cytosol] + Glycylproline [extracellular space] + H2O [cytosol] -> ADP [cytosol] + Glycylproline [cytosol] + H+ [cytosol] + phosphate [cytosol]
   Genes: (626939.3.peg.1293 and 626939.3.peg.1294 and 626939.3.peg.1297) or (626939.3.peg.236 and 626939.3.peg.239 and 626939.3.peg.240 and 626939.3.peg.369 and 626939.3.peg.371)

56. Glycyl-L-tyrosine transport via ABC system
   ATP [cytosol] + Glycyl-L-tyrosine [extracellular space] + H2O [cytosol] -> ADP [cytosol] + Glycyl-L-tyrosine [cytosol] + H+ [cytosol] + phosphate [cytosol]
   Genes: (626939.3.peg.1293 and 626939.3.peg.1294 and 626939.3.peg.1297) or (626939.3.peg.236 and 626939.3.peg.239 and 626939.3.peg.240 and 626939.3.peg.369 and 626939.3.peg.371)

57. Glycine Reversible Transport via Proton Symport
   Glycine [extracellular space] + H+ [extracellular space] <-> Glycine [cytosol] + H+ [cytosol]

58. Transport of Guanine
   Guanine [extracellular space] <-> Guanine [cytosol]

59. H2O Transport via Diffusion
   H2O [extracellular space] <-> H2O [cytosol]

60. hydrogen transport
   Hydrogen [cytosol] <-> Hydrogen [extracellular space]

61. Fatty Acid Transport via Diffusion
   Hexadecanoate (n-C16:0) [extracellular space] <-> Hexadecanoate (n-C16:0) [cytosol]

62. Heme transport via ABC system, EC 3.6.3.41
   ATP [cytosol] + H2O [cytosol] + Protoheme [extracellular space] -> ADP [cytosol] + H+ [cytosol] + Protoheme [cytosol] + phosphate [cytosol]

63. Mercury (Hg+2) ABC transporter
   ATP [cytosol] + H2O [cytosol] + Hg2+ [cytosol] -> ADP [cytosol] + H+ [cytosol] + Hg2+ [extracellular space] + phosphate [cytosol]
   Genes: 626939.3.peg.348 or 626939.3.peg.368

64. L-histidine reversible transport via proton symport
   H+ [extracellular space] + L-histidine [extracellular space] <-> H+ [cytosol] + L-histidine [cytosol]

65. Hypoxanthine transport irreversible
   Hypoxanthine [extracellular space] -> Hypoxanthine [cytosol]
   Genes: 626939.3.peg.1560

66. L-isoleucine transport via ABC system
   ATP [cytosol] + H2O [cytosol] + L-isoleucine [extracellular space] -> ADP [cytosol] + H+ [cytosol] + L-isoleucine [cytosol] + phosphate [cytosol]
   Genes: 626939.3.peg.1058 and 626939.3.peg.1059 and 626939.3.peg.1060 and 626939.3.peg.1061 and 626939.3.peg.1062 and 626939.3.peg.1063

67. L-isoleucine reversible transport via proton symport
   H+ [extracellular space] + L-isoleucine [extracellular space] <-> H+ [cytosol] + L-isoleucine [cytosol]
   Genes: 626939.3.peg.86

68. Transport of Inosine (Diffusion)
   Inosine [extracellular space] <-> Inosine [cytosol]

69. L-leucine transport via ABC system
   ATP [cytosol] + H2O [cytosol] + L-leucine [extracellular space] -> ADP [cytosol] + H+ [cytosol] + L-leucine [cytosol] + phosphate [cytosol]
   Genes: 626939.3.peg.1058 and 626939.3.peg.1059 and 626939.3.peg.1060 and 626939.3.peg.1061 and 626939.3.peg.1062 and 626939.3.peg.1063

70. L-leucine reversible transport via proton symport
   H+ [extracellular space] + L-leucine [extracellular space] <-> H+ [cytosol] + L-leucine [cytosol]
   Genes: 626939.3.peg.86

71. L-lysine reversible transport via proton symport
   H+ [extracellular space] + L-lysinium(1+) [extracellular space] <-> H+ [cytosol] + L-lysinium(1+) [cytosol]

72. maltohexaose transport via ABC system
   ATP [cytosol] + H2O [cytosol] + Maltohexaose [extracellular space] -> ADP [cytosol] + H+ [cytosol] + Maltohexaose [cytosol] + phosphate [cytosol]
   Genes: 626939.3.peg.1091

73. Maltotriose transport via ABC system, EC 3.6.3
   ATP [cytosol] + H2O [cytosol] + maltotriose [extracellular space] -> ADP [cytosol] + H+ [cytosol] + maltotriose [cytosol] + phosphate [cytosol]
   Genes: 626939.3.peg.1091

74. maltose transport via ABC system, EC 3.6.3.19
   ATP [cytosol] + H2O [cytosol] + Maltose [extracellular space] -> ADP [cytosol] + H+ [cytosol] + Maltose [cytosol] + phosphate [cytosol]
   Genes: 626939.3.peg.1091 or 626939.3.peg.1091

75. L-methionyl-L-alanine transport via ABC system
   ATP [cytosol] + H2O [cytosol] + L-methionyl-L-alanine [extracellular space] -> ADP [cytosol] + H+ [cytosol] + L-methionyl-L-alanine [cytosol] + phosphate [cytosol]
   Genes: (626939.3.peg.1293 and 626939.3.peg.1294 and 626939.3.peg.1297) or (626939.3.peg.236 and 626939.3.peg.239 and 626939.3.peg.240 and 626939.3.peg.369 and 626939.3.peg.371)

76. D-methionine transport via ABC system
   ATP [cytosol] + H2O [cytosol] + D-Methionine [extracellular space] -> ADP [cytosol] + H+ [cytosol] + D-Methionine [cytosol] + phosphate [cytosol]
   Genes: 626939.3.peg.1850 and 626939.3.peg.591 and 626939.3.peg.631 and 626939.3.peg.824

77. L-methionine S-oxide transport via ABC system
   ATP [cytosol] + H2O [cytosol] + L-Methionine Sulfoxide [extracellular space] -> ADP [cytosol] + H+ [cytosol] + L-Methionine Sulfoxide [cytosol] + phosphate [cytosol]
   Genes: 626939.3.peg.1850 and 626939.3.peg.591 and 626939.3.peg.631 and 626939.3.peg.824

78. L-methionine-S-oxide reductase, reversible
   L-Methionine Sulfoxide + Reduced thioredoxin <-> H2O + L-methionine + Oxidized thioredoxin  (cytosol)
   Genes: 626939.3.peg.794

79. L-methionine R-oxide transport via ABC system
   ATP [cytosol] + H2O [cytosol] + L-methionine-R-sulfoxide [extracellular space] -> ADP [cytosol] + H+ [cytosol] + L-methionine-R-sulfoxide [cytosol] + phosphate [cytosol]
   Genes: 626939.3.peg.1850 and 626939.3.peg.591 and 626939.3.peg.631 and 626939.3.peg.824

80. L-methionine transport via ABC system
   ATP [cytosol] + H2O [cytosol] + L-methionine [extracellular space] -> ADP [cytosol] + H+ [cytosol] + L-methionine [cytosol] + phosphate [cytosol]
   Genes: 626939.3.peg.1850 and 626939.3.peg.591 and 626939.3.peg.631 and 626939.3.peg.824

81. magnesium transport via ABC system, EC 3.6.3.2
   ATP [cytosol] + H2O [cytosol] + magnesium [extracellular space] -> ADP [cytosol] + H+ [cytosol] + magnesium [cytosol] + phosphate [cytosol]

82. manganese transport via ABC system, EC 3.6.3.35
   ATP [cytosol] + H2O [cytosol] + Mn2+ [extracellular space] -> ADP [cytosol] + H+ [cytosol] + Mn2+ [cytosol] + phosphate [cytosol]

83. Nitrogen transport, diffusion
   Nitrogen [extracellular space] <-> Nitrogen [cytosol]

84. Nicotinic acid transport by proton symport reversible
   H+ [cytosol] + Nicotinate [cytosol] <-> H+ [extracellular space] + Nicotinate [extracellular space]

85. Sodium Proton Antiporter (H:Na Is 1:1)
   H+ [extracellular space] + Sodium [cytosol] <-> H+ [cytosol] + Sodium [extracellular space]
   Genes: 626939.3.peg.1425 or (626939.3.peg.1425 and 626939.3.peg.732)

86. Transport of Ammonium ion
   Ammonium [extracellular space] <-> Ammonium [cytosol]
   Genes: 626939.3.peg.1187

87. NMN permease
   NMN [extracellular space] -> NMN [cytosol]

88. O2 Transport (Diffusion)
   O2 [extracellular space] <-> O2 [cytosol]

89. Fatty Acid Transport via Diffusion
   octadecanoate (n-C18:0) [extracellular space] <-> octadecanoate (n-C18:0) [cytosol]

90. orntithine reversible transport in via proton symport
   H+ [extracellular space] + Ornithine [extracellular space] <-> H+ [cytosol] + Ornithine [cytosol]

91. Lead (Pb+2) ABC transporter
   ATP [cytosol] + H2O [cytosol] + Lead [cytosol] -> ADP [cytosol] + H+ [cytosol] + Lead [extracellular space] + phosphate [cytosol]
   Genes: 626939.3.peg.348 or 626939.3.peg.368

92. L-phenylalanine reversible transport via proton symport
   H+ [extracellular space] + L-phenylalanine [extracellular space] <-> H+ [cytosol] + L-phenylalanine [cytosol]

93. phosphate transport via ABC system, EC 3.6.3.27
   ATP [cytosol] + H2O [cytosol] + phosphate [extracellular space] -> ADP [cytosol] + H+ [cytosol] + 2 phosphate [cytosol]
   Genes: 626939.3.peg.287 and 626939.3.peg.288 and 626939.3.peg.289 and 626939.3.peg.290

94. PIt7ir
   3 Sodium [extracellular space] + phosphate [extracellular space] -> 3 Sodium [cytosol] + phosphate [cytosol]
   Genes: 626939.3.peg.1844

95. Pantothenate sodium symporter
   Sodium [extracellular space] + (R)-Pantothenate [extracellular space] -> Sodium [cytosol] + (R)-Pantothenate [cytosol]
   Genes: 626939.3.peg.795

96. Propionate transport via proton symport reversible
   H+ [cytosol] + propionate [cytosol] <-> H+ [extracellular space] + propionate [extracellular space]

97. proline transporter
   Sodium [extracellular space] + L-proline [extracellular space] <-> Sodium [cytosol] + L-proline [cytosol]
   Genes: 626939.3.peg.468

98. Putrescine-ABC transport, EC 3.6.3.31
   ATP [cytosol] + H2O [cytosol] + Putrescine [extracellular space] -> ADP [cytosol] + H+ [cytosol] + phosphate [cytosol] + Putrescine [cytosol]
   Genes: 626939.3.peg.711

99. L-serine reversible transport via proton symport
   H+ [extracellular space] + L-serine [extracellular space] <-> H+ [cytosol] + L-serine [cytosol]

100. Siroheme transport via ABC system
   ATP [cytosol] + H2O [cytosol] + Siroheme [extracellular space] -> ADP [cytosol] + H+ [cytosol] + phosphate [cytosol] + Siroheme [cytosol]

101. sulfate transport in via proton symport
   H+ [extracellular space] + sulfate [extracellular space] <-> H+ [cytosol] + sulfate [cytosol]

102. spermidine transport via ABC system, EC 3.6.3.31
   ATP [cytosol] + H2O [cytosol] + Spermidine [extracellular space] -> ADP [cytosol] + H+ [cytosol] + phosphate [cytosol] + Spermidine [cytosol]
   Genes: 626939.3.peg.711

103. succinate transport via proton symport
   H+ [extracellular space] + Succinate [extracellular space] <-> H+ [cytosol] + Succinate [cytosol]

104. L-threonine reversible transport via proton symport
   H+ [extracellular space] + L-threonine [extracellular space] <-> H+ [cytosol] + L-threonine [cytosol]

105. Tetradecanoate (Transport)
   tetradecanoate (n-C14:0) [extracellular space] <-> tetradecanoate (n-C14:0) [cytosol]

106. L-tyrosine reversible transport via proton symport
   H+ [extracellular space] + L-tyrosine [extracellular space] <-> H+ [cytosol] + L-tyrosine [cytosol]

107. uracil transport in via proton symport
   H+ [extracellular space] + uracil [extracellular space] -> H+ [cytosol] + uracil [cytosol]
   Genes: 626939.3.peg.439

108. Urea Transport via Facilitate Diffusion
   Urea [extracellular space] <-> Urea [cytosol]

109. Uridine Transport in via Proton Symport Reversible
   H+ [extracellular space] + Uridine [extracellular space] <-> H+ [cytosol] + Uridine [cytosol]

110. L-valine transport via ABC system
   ATP [cytosol] + H2O [cytosol] + L-valine [extracellular space] -> ADP [cytosol] + H+ [cytosol] + phosphate [cytosol] + L-valine [cytosol]
   Genes: 626939.3.peg.1058 and 626939.3.peg.1059 and 626939.3.peg.1060 and 626939.3.peg.1061 and 626939.3.peg.1062 and 626939.3.peg.1063

111. L-valine reversible transport via proton symport
   H+ [extracellular space] + L-valine [extracellular space] <-> H+ [cytosol] + L-valine [cytosol]
   Genes: 626939.3.peg.86

112. zinc transport via ABC system, EC 3.6.3.5
   ATP [cytosol] + H2O [cytosol] + Zinc [extracellular space] -> ADP [cytosol] + H+ [cytosol] + phosphate [cytosol] + Zinc [cytosol]
   Genes: 626939.3.peg.1041 and 626939.3.peg.1042 and 626939.3.peg.1043

113. Major Facilitator (Mfs) Tcdb:2.A.18.6.3
   L-glutamate(1-) [extracellular space] + Sodium [extracellular space] -> L-glutamate(1-) [cytosol] + Sodium [cytosol]
   Genes: 626939.3.peg.125 or 626939.3.peg.974

114. Major Facilitator(MFS) TCDB:2.A.1.14.6
   Chloride [extracellular space] <-> Chloride [cytosol]

115. Copper transport via ABC system, EC 3.6.3.4
   ATP [cytosol] + Cu2+ [extracellular space] + H2O [cytosol] -> ADP [cytosol] + Cu2+ [cytosol] + H+ [cytosol] + phosphate [cytosol]
   Genes: 626939.3.peg.348 or 626939.3.peg.368

116. Copper export via ATPase, EC 3.6.3, 3.6.3.4
   ATP [cytosol] + Cu2+ [cytosol] + H2O [cytosol] -> ADP [cytosol] + Cu2+ [extracellular space] + H+ [cytosol] + phosphate [cytosol]
   Genes: 626939.3.peg.348 or 626939.3.peg.368

117. potassium transport via uniport reversible (facilitated diffusion)
   potassium [extracellular space] <-> potassium [cytosol]
   Genes: 626939.3.peg.1508

118. potassium proton antiporter irreversible
   H+ [extracellular space] + potassium [cytosol] -> H+ [cytosol] + potassium [extracellular space]
   Genes: (626939.3.peg.108 and 626939.3.peg.109) or (626939.3.peg.219 and 626939.3.peg.220 and 626939.3.peg.221)

119. D-ribose transport out via ABC system
   ATP [cytosol] + H2O [cytosol] + D-ribose [cytosol] -> ADP [cytosol] + H+ [cytosol] + phosphate [cytosol] + D-ribose [extracellular space]
   Genes: 626939.3.peg.1790 and 626939.3.peg.1791 and 626939.3.peg.1792 and 626939.3.peg.1793

120. D-ribose transport via ABC system, EC 3.6.3.17
   ATP [cytosol] + H2O [cytosol] + D-ribose [extracellular space] -> ADP [cytosol] + H+ [cytosol] + phosphate [cytosol] + D-ribose [cytosol]
   Genes: 626939.3.peg.1790 and 626939.3.peg.1791 and 626939.3.peg.1792 and 626939.3.peg.1793

121. Thymidine Transport in via Sodium Symport
   Sodium [extracellular space] + Thymidine [extracellular space] -> Sodium [cytosol] + Thymidine [cytosol]

122. Transport of Thymidine
   Thymidine [cytosol] <-> Thymidine [extracellular space]

Genes: 626939.3.peg.1257, 626939.3.peg.1457, 626939.3.peg.342, 626939.3.peg.343, 626939.3.peg.344, 626939.3.peg.1293, 626939.3.peg.1294, 626939.3.peg.1297, 626939.3.peg.236, 626939.3.peg.239, 626939.3.peg.240, 626939.3.peg.369, 626939.3.peg.371, 626939.3.peg.1091, 626939.3.peg.842, 626939.3.peg.1221, 626939.3.peg.1659, 626939.3.peg.1301, 626939.3.peg.348, 626939.3.peg.368, 626939.3.peg.1214, 626939.3.peg.1790, 626939.3.peg.1791, 626939.3.peg.1792, 626939.3.peg.1793, 626939.3.peg.365, 626939.3.peg.609, 626939.3.peg.1583, 626939.3.peg.1584, 626939.3.peg.1585, 626939.3.peg.1598, 626939.3.peg.1599, 626939.3.peg.1684, 626939.3.peg.125, 626939.3.peg.974, 626939.3.peg.1035, 626939.3.peg.1094, 626939.3.peg.1560, 626939.3.peg.1058, 626939.3.peg.1059, 626939.3.peg.1060, 626939.3.peg.1061, 626939.3.peg.1062, 626939.3.peg.1063, 626939.3.peg.86, 626939.3.peg.1508, 626939.3.peg.108, 626939.3.peg.109, 626939.3.peg.219, 626939.3.peg.220, 626939.3.peg.221, 626939.3.peg.1850, 626939.3.peg.591, 626939.3.peg.631, 626939.3.peg.824, 626939.3.peg.794, 626939.3.peg.1425, 626939.3.peg.732, 626939.3.peg.1187, 626939.3.peg.287, 626939.3.peg.288, 626939.3.peg.289, 626939.3.peg.290, 626939.3.peg.1844, 626939.3.peg.795, 626939.3.peg.468, 626939.3.peg.711, 626939.3.peg.439, 626939.3.peg.1041, 626939.3.peg.1042, 626939.3.peg.1043